A KEGG organism pathway
Organism: Nakamurella multipartita (Prokaryotes > Bacteria > Actinomycetota > Nakamurella)
Genes are placed on KEGG's reference pathway by orthology. The organism may not use every step.

Reaction sequence 1:
1) Sulfate => Adenylyl sulfate. ATP + Sulfate <=> Diphosphate + Adenylyl sulfate (R00529, EC 2.7.7.4). Catalysed by sulfate adenylyltransferase subunit 1: Namu_4376; sulfate adenylyltransferase subunit 2: Namu_4377.
2) Adenylyl sulfate => 3'-Phosphoadenylyl sulfate. ATP + Adenylyl sulfate <=> ADP + 3'-Phosphoadenylyl sulfate (R00509, EC 2.7.1.25). Catalysed by adenylylsulfate kinase: Namu_4378.
3) 3'-Phosphoadenylyl sulfate => Sulfite. Thioredoxin + 3'-Phosphoadenylyl sulfate <=> Thioredoxin disulfide + Sulfite + Adenosine 3',5'-bisphosphate (R02021, EC 1.8.4.8). Catalysed by phosphoadenosine phosphosulfate reductase: Namu_4379.
4) Sulfite => Hydrogen sulfide. Hydrogen sulfide + 6 Oxidized ferredoxin + 3 H2O <=> Sulfite + 6 Reduced ferredoxin + 6 H+ (R00859, EC 1.8.7.1). Catalysed by sulfite reductase (ferredoxin): Namu_4381.

Further reactions:
  Hydrogen sulfide => L-Cysteine. O-Acetyl-L-serine + Hydrogen sulfide <=> L-Cysteine + Acetate (R00897, EC 2.5.1.47). Catalysed by cysteine synthase: Namu_1671.

Other genes on the map:
  Namu_4739: thiosulfate dehydrogenase (quinone) large subunit [K16937; EC 1.8.5.2]

Name of this pathway: Sulfur cycle - Nakamurella multipartita
KEGG pathway nml01320
Class: Pathway map

Modules complete in this genome:
  Cysteine biosynthesis, serine => cysteine (M00021)
  Assimilatory sulfate reduction, sulfate => H2S (M00176)
